One subsystem of Lactobacillus coryniformis subsp. torquens DSM 20004 = KCTC 3535 (Tjmoutinho/Lactobacillus), a genome-scale metabolic model of Loigolactobacillus coryniformis subsp. torquens DSM 20004 = KCTC 3535: 7 reactions and 7 genes.
The model file names no subsystems; reactions are grouped by the subsystem or pathway that their identifiers have in BiGG, VMH, KEGG or MetaCyc, so a group may be only a fragment of its pathway.

1. ATP:thiamine diphosphotransferase, EC 2.7.6.2
   ATP + Thiamin <=> AMP + TPP + H+  (cytosol)
   Genes: 1423822_._7_._peg_._1396

2. ATP:thiamin-phosphate phosphotransferase, EC 2.7.4.16
   ATP + H+ + Thiamine phosphate <=> ADP + TPP  (cytosol)
   Genes: 1423822_._7_._peg_._2202

3. Thiamin hydrolase, EC 3.5.99.2
   H2O + Thiamin => H+ + Toxopyrimidine + 4-Methyl-5--2-hydroxyethyl-thiazole  (cytosol)
   Genes: 1423822_._7_._peg_._2068

4. ATP:4-amino-5-hydroxymethyl-2-methylpyrimidine 5-phosphotransferase, EC 2.7.1.49
   ATP + Toxopyrimidine <=> ADP + H+ + 4-Amino-5-phosphomethyl-2-methylpyrimidine  (cytosol)
   Genes: 1423822_._7_._peg_._2191 or 1423822_._7_._peg_._2583

5. ATP:4-amino-2-methyl-5-phosphomethylpyrimidine phosphotransferase, EC 2.7.4.7
   ATP + H+ + 4-Amino-5-phosphomethyl-2-methylpyrimidine <=> ADP + 4-Amino-2-methyl-5-diphosphomethylpyrimidine  (cytosol)
   Genes: 1423822_._7_._peg_._2191 or 1423822_._7_._peg_._2583

6. 2-methyl-4-amino-5-hydroxymethylpyrimidine-diphosphate:4-methyl-5-(2-phosphoethyl)-thiazole 2-methyl-4-aminopyridine-5-methenyltransferase, EC 2.5.1.3
   4-Methyl-5--2-phosphoethyl-thiazole + 4-Amino-2-methyl-5-diphosphomethylpyrimidine <=> PPi + Thiamine phosphate  (cytosol)
   Genes: 1423822_._7_._peg_._2190

7. ATP:4-methyl-5-(2-hydroxyethyl)-thiazole 2-phosphotransferase, EC 2.7.1.50
   ATP + 4-Methyl-5--2-hydroxyethyl-thiazole <=> ADP + H+ + 4-Methyl-5--2-phosphoethyl-thiazole  (cytosol)
   Genes: 1423822_._7_._peg_._2192

Genes: 1423822_._7_._peg_._2190, 1423822_._7_._peg_._2191, 1423822_._7_._peg_._2583, 1423822_._7_._peg_._1396, 1423822_._7_._peg_._2068, 1423822_._7_._peg_._2192, 1423822_._7_._peg_._2202

Subsystem: Thiamine metabolism